Borkfalkia_sp904373255_corn_gapFilled_adapted (ParkinsonLab/Chicken_microbiome): fatty acid biosynthesis initiation I
Organism: an organism or community that the file does not name
11 reactions and 5 genes.

- Acetyl-CoA + carboxybiotin → Malonyl-CoA + BIOT in the cytosol. Acetyl-CoA carbon-dioxide ligase (EC 2.1.3.15), encoded by k141_249_1571_2317 and k141_249_739_1548.
- Malonyl-CoA + ACP → CoA + Malonyl-acyl-carrierprotein- in the cytosol. Malonyl-CoA:[acyl-carrier-protein] S-malonyltransferase (EC 2.3.1.85, 2.3.1.86), encoded by k141_134_13496_15025 or k141_161_1809_229. KEGG R01626; MetaNetX MNXR101421.
- H+ + Octanoyl-ACP + Malonyl-acyl-carrierprotein- → CO2 + 3-oxodecanoyl-acp + ACP in the cytosol. Octanoyl-[acyl-carrier protein]:malonyl-[acyl-carrier-protein] C-acyltransferase (decarboxylating) (EC 2.3.1.179, 2.3.1.41), encoded by k141_134_13496_15025 or k141_161_1809_229 or k141_10_236_1465. KEGG R04960; MetaNetX MNXR109251.
- Acetyl-CoA + ACP ⇌ CoA + Acetyl-ACP in the cytosol. acetyl-CoA:[acyl-carrier-protein] S-acetyltransferase (EC 2.3.1.85, 2.3.1.86), encoded by k141_134_13496_15025 or k141_161_1809_229. KEGG R01624; MetaNetX MNXR95376.
- H+ + Malonyl-acyl-carrierprotein- + Acetyl-ACP → CO2 + Acetoacetyl-ACP + ACP in the cytosol. Acyl-[acyl-carrier-protein]:malonyl-[acyl-carrier-protein] C-acyltransferase (decarboxylating) (EC 2.3.1.179, 2.3.1.41), encoded by k141_134_13496_15025 or k141_161_1809_229 or k141_10_236_1465. KEGG R04355; MetaNetX MNXR100912.
- H+ + Myristoyl-ACP + Malonyl-acyl-carrierprotein- → CO2 + 3-oxohexadecanoyl-acp + ACP in the cytosol. Tetradecanoyl-[acyl-carrier protein]:malonyl-[acyl-carrier-protein] C-acyltransferase (decarboxylating) (EC 2.3.1.179, 2.3.1.41), encoded by k141_134_13496_15025 or k141_161_1809_229 or k141_10_236_1465. KEGG R04968; MetaNetX MNXR109257.
- H+ + Dodecanoyl-ACP + Malonyl-acyl-carrierprotein- → CO2 + 3-oxotetradecanoyl-acp + ACP in the cytosol. dodecanoyl-[acyl-carrier-protein]:malonyl-[acyl-carrier-protein] C-acyltransferase (decarboxylating) (EC 2.3.1.179, 2.3.1.41), encoded by k141_134_13496_15025 or k141_161_1809_229 or k141_10_236_1465. KEGG R04726; MetaNetX MNXR109082.
- H+ + Butyryl-ACP + Malonyl-acyl-carrierprotein- → CO2 + 3-Oxohexanoyl-[acp] + ACP in the cytosol. butyryl-[acyl-carrier protein]:malonyl-[acyl-carrier-protein] C-acyltransferase (decarboxylating) (EC 2.3.1.179, 2.3.1.41), encoded by k141_134_13496_15025 or k141_161_1809_229 or k141_10_236_1465. KEGG R04952; MetaNetX MNXR109245.
- H+ + Decanoyl-ACP + Malonyl-acyl-carrierprotein- → CO2 + 3-oxododecanoyl-acp + ACP in the cytosol. Decanoyl-[acyl-carrier protein]:malonyl-[acyl-carrier-protein] C-acyltransferase (decarboxylating) (EC 2.3.1.179, 2.3.1.41), encoded by k141_134_13496_15025 or k141_161_1809_229 or k141_10_236_1465. KEGG R04963; MetaNetX MNXR109254.
- H+ + Hexanoyl-ACP + Malonyl-acyl-carrierprotein- → CO2 + 3-oxooctanoyl-acp + ACP in the cytosol. hexanoyl-[acyl-carrier protein]:malonyl-[acyl-carrier-protein] C-acyltransferase (decarboxylating) (EC 2.3.1.179, 2.3.1.41), encoded by k141_134_13496_15025 or k141_161_1809_229 or k141_10_236_1465. KEGG R04957; MetaNetX MNXR109248.
- Acetyl-CoA + Carboxybiotin-carboxyl-carrier protein → Malonyl-CoA + Holo-[carboxylase] in the cytosol. Acetyl-CoA:carbon-dioxide ligase (ADP-forming) (EC 2.1.3.15), encoded by k141_249_1571_2317 and k141_249_739_1548. KEGG R04386; MetaNetX MNXR95220.